Urea cycle in Stenotrophomonas maltophilia D457
Subsystem of AGORA2 Stenotrophomonas maltophilia D457, a genome-scale metabolic model of Stenotrophomonas maltophilia D457, version 2.01. It holds 9 reactions and 9 genes.

- Acetyl-CoA + L-glutamate -> N-acetyl-L-glutamate(2-) + CoA + H+ in the cytosol. N-acetylglutamate synthase (EC 2.3.1.1), encoded by 1163399.5.2913_1.peg. MetaNetX MNXR30582.
- N(2)-acetyl-L-ornithine + H2O <-> Acetate + Ornithine in the cytosol. Acetylornithine deacetylase, reversible (EC 3.5.1.14, 3.5.1.16), encoded by 1163399.5.1837_8.peg or 1163399.5.3549_8.peg. MetaNetX MNXR30607.
- L-citrulline + H2O + 2 H+ <-> CO2 + Ammonium + Ornithine in the cytosol. L Citrulline N5 carbamoyldihydrolase, encoded by g.25005.CDS.1231. MetaNetX MNXR93673.
- Carbamoyl phosphate + Ornithine <-> L-citrulline + H+ + phosphate in the cytosol. ornithine carbamoyltransferase (EC 2.1.3.3), encoded by 1163399.5.2917_20.peg. MetaNetX MNXR51003.
- H+ + Ornithine -> CO2 + Putrescine in the cytosol. Ornithine Decarboxylase (EC 4.1.1.17), encoded by g.25005.CDS.1532. Rhea 22967; KEGG R00670; MetaNetX MNXR102209.
- S-Adenosylmethioninamine + Putrescine -> 5-Methylthioadenosine + H+ + Spermidine in the cytosol. Spermidine Synthase (EC 2.5.1.16), encoded by g.25005.CDS.4330. KEGG R01920; MetaNetX MNXR95860.
- 2-acetamido-5-oxopentanoate + NADP+ + phosphate <-> N-acetyl-L-gamma-glutamyl phosphate(3-) + H+ + NADPH in the cytosol. N-acetyl-g-glutamyl-phosphate reductase (EC 1.2.1.38), encoded by 1163399.5.2914_5.peg. MetaNetX MNXR571.
- L-arginine + H2O -> Ornithine + Urea in the cytosol. Arginase (EC 3.5.3.1), encoded by g.25005.CDS.412. Rhea 20572; KEGG R00551; MetaNetX MNXR95945.
- L-Glutamate 5-semialdehyde -> 1-Pyrroline-5-carboxylate + H2O + H+ in the cytosol. L-Glutamate 5-Semialdehyde Dehydratase (Spontaneous), no gene assigned. Rhea 28237; KEGG R03314; MetaNetX MNXR99897.